NAD biosynthesis I (from aspartate) in an organism or community that the file does not name
Subsystem of tpj13081 (desmondlun/MOST), a genome-scale metabolic model of an organism or community that the file does not name. It holds 6 reactions.

reaction | equation | compartment | EC | gene rule | PMID
AO: aspartate oxidase | Aspartate + O2 → immunosuccinate + H+ + Hydrogen peroxide | cytosol | 1.4.3.22, 1.4.3.6 | - | -
QNS: quinolinate synthase | immunosuccinate + Glycerone-P (dihydroxyacetone phosphate, DHAP) → Phosphate + 2 H2O + quinolinate | cytosol | - | - | -
NRN | qn + 2 H+ + PRPP (5-phosphoribosyl diphosphate) → CO2 + Pyrophosphate + nicotinate ribonucleotide | cytosol | - | - | -
NADN | ATP + nicotinate ribonucleotide → Pyrophosphate + nicotinate adenine dinucleotide | cytosol | - | - | -
NADB | Ammonia + ATP + nicotinate adenine dinucleotide → AMP C10H12N5O7P + Pyrophosphate + NAD+ + H+ | cytosol | - | - | -
NADB2 | glutamine + ATP + nicotinate adenine dinucleotide → glycine + AMP C10H12N5O7P + Pyrophosphate + NAD+ + 2 H+ | cytosol | - | - | -